A KEGG organism pathway
Organism: Gemella sp. ND 6198 (Prokaryotes > Bacteria > Bacilli > Gemella)
The steps and any description are KEGG's general ones. This genome's genes are matched to them by orthology.
Only part of this genome's gene assignments is listed here.

Reactions
4-Phospho-L-aspartate => L-Aspartate 4-semialdehyde. L-Aspartate 4-semialdehyde + Orthophosphate + NADP+ <=> 4-Phospho-L-aspartate + NADPH + H+ (R02291, EC 1.2.1.11). Catalysed by aspartate-semialdehyde dehydrogenase: asd (CG018_03505).
N-Succinyl-LL-2,6-diaminoheptanedioate => LL-2,6-Diaminoheptanedioate. N-Succinyl-LL-2,6-diaminoheptanedioate + H2O <=> Succinate + LL-2,6-Diaminoheptanedioate (R02734, EC 3.5.1.18). Catalysed by succinyl-diaminopimelate desuccinylase: CG018_05815.

Name of this pathway: Lysine biosynthesis - Gemella sp. ND 6198
KEGG pathway geq00300
Class: Metabolism > Amino acid metabolism
